Pyrimidine metabolism in Prochlorococcus marinus subsp. pastoris str. CCMP1986
Subsystem of Model Exported from COBRA Toolbox (Robaina/cgem_galapagos), a genome-scale metabolic model of Prochlorococcus marinus subsp. pastoris str. CCMP1986. It holds 47 reactions and 28 genes.

- H2O + Pseudouridine 5-phosphate → Uracil + D-Ribose 5-phosphate in the cytoplasm. uracil hydrolyase, encoded by COBRAProtein77 [PMM0193].
- Uracil + 5-Phospho-alpha-D-ribose 1-diphosphate → Diphosphate + UMP in the cytoplasm. UMP:diphosphate phospho-alpha-D-ribosyltransferase, encoded by COBRAProtein287 [PMM0776] and COBRAProtein467 [PMM1433].
- ATP + UMP ⇌ ADP + UDP in the cytoplasm. ATP:UMP phosphotransferase, encoded by COBRAProtein514 [PMM1590] and COBRAProtein199 [PMM0522] and COBRAProtein514 [PMM1590].
- H2O + UMP → Orthophosphate + Uridine in the cytoplasm. Uridine 5-monophosphate phosphohydrolase, encoded by COBRAProtein429 [PMM1271].
- ATP + Uridine → ADP + UMP in the cytoplasm. ATP:uridine 5-phosphotransferase, encoded by COBRAProtein357 [PMM0989].
- dGTP + Uridine ⇌ UMP + dGDP in the cytoplasm. dGTP:uridine 5-phosphotransferase, encoded by COBRAProtein357 [PMM0989].
- UMP + dCDP → Uridine + dCTP in the cytoplasm. dCTP:uridine 5-phosphotransferase, encoded by COBRAProtein357 [PMM0989].
- UTP + Uridine → UDP + UMP in the cytoplasm. UTP:uridine 5-phosphotransferase, encoded by COBRAProtein357 [PMM0989].
- UMP + dUDP → Uridine + dUTP in the cytoplasm. dUTP:uridine 5-phosphotransferase, encoded by COBRAProtein357 [PMM0989].
- H2O + dUTP → Diphosphate + dUMP in the cytoplasm. dUTP nucleotidohydrolase, encoded by COBRAProtein113 [PMM0279] and COBRAProtein549 [PMM1684] and COBRAProtein209 [PMM0548].
- ATP + dUMP ⇌ ADP + dUDP in the cytoplasm. ATP:dUMP phosphotransferase, encoded by COBRAProtein40 [PMM0130].
- ATP + dUDP → ADP + dUTP in the cytoplasm. ATP:dUDP phosphotransferase, encoded by COBRAProtein14 [PMM0046].
- H2O + dUMP → Orthophosphate + Deoxyuridine in the cytoplasm. 2-Deoxyuridine 5-monophosphate phosphohydrolase, encoded by COBRAProtein429 [PMM1271].
- NADPH + H+ + 5_10-Methylenetetrahydrofolate + dUMP → NADP+ + Tetrahydrofolate + dTMP in the cytoplasm. 5,10-methylenetetrahydrofolate,NADPH:dUMP C-methyltransferase, encoded by COBRAProtein98 [PMM0243].
- H2O + dTMP → Orthophosphate + Thymidine in the cytoplasm. Thymidylate 5-phosphohydrolase, encoded by COBRAProtein429 [PMM1271].
- ATP + dTMP ⇌ ADP + dTDP in the cytoplasm. ATP:dTMP phosphotransferase, encoded by COBRAProtein40 [PMM0130].
- ATP + dTDP → ADP + dTTP in the cytoplasm. ATP:dTDP phosphotransferase, encoded by COBRAProtein14 [PMM0046].
- CMP + dTDP ⇌ dTTP + Cytidine in the cytoplasm. dTTP:cytidine 5-phosphotransferase, encoded by COBRAProtein357 [PMM0989].
- ATP + Cytidine → ADP + CMP in the cytoplasm. ATP:cytidine 5-phosphotransferase, encoded by COBRAProtein357 [PMM0989].
- UTP + Cytidine ⇌ UDP + CMP in the cytoplasm. UTP:cytidine 5-phosphotransferase, encoded by COBRAProtein357 [PMM0989].
- dATP + Cytidine ⇌ CMP + dADP in the cytoplasm. dATP:cytidine 5-phosphotransferase, encoded by COBRAProtein357 [PMM0989].
- dGTP + Cytidine ⇌ CMP + dGDP in the cytoplasm. dGTP:cytidine 5-phosphotransferase, encoded by COBRAProtein357 [PMM0989].
- H2O + Cytidine → D-Ribose + Cytosine in the cytoplasm. Cytidine ribohydrolase, no gene assigned.
- H2O + Cytosine → Ammonia + Uracil in the cytoplasm. Cytosine aminohydrolase, encoded by COBRAProtein334 [PMM0918] and COBRAProtein440 [PMM1304].
- H2O + dCTP → Ammonia + dUTP in the cytoplasm. dCTP aminohydrolase, encoded by COBRAProtein99 [PMM0244].
- ATP + UDP → ADP + UTP in the cytoplasm. ATP:UDP phosphotransferase, encoded by COBRAProtein14 [PMM0046].
- ATP + Ammonia + UTP → ADP + Orthophosphate + CTP in the cytoplasm. UTP:ammonia ligase, encoded by COBRAProtein554 [PMM1689].
- H2O + CTP → Ammonia + UTP in the cytoplasm. CTP aminohydrolase, encoded by COBRAProtein99 [PMM0244].
- H2O + ATP + L-Glutamine + UTP → ADP + Orthophosphate + L-Glutamate + CTP in the cytoplasm. UTP:L-glutamine amido-ligase, encoded by COBRAProtein554 [PMM1689].
- ATP + CDP ⇌ ADP + CTP in the cytoplasm. ATP:CDP phosphotransferase, encoded by COBRAProtein14 [PMM0046].
- H2O + UTP → Diphosphate + UMP in the cytoplasm. Uridine triphosphate pyrophosphohydrolase, encoded by COBRAProtein113 [PMM0279] and COBRAProtein549 [PMM1684] and COBRAProtein209 [PMM0548].
- H2O + CMP → Orthophosphate + Cytidine in the cytoplasm. cytidine-5-monophosphate phosphohydrolase, encoded by COBRAProtein429 [PMM1271].
- ATP + CMP ⇌ ADP + CDP in the cytoplasm. ATP:CMP phosphotransferase, encoded by COBRAProtein514 [PMM1590].
- Phosphoenolpyruvate + CDP → Pyruvate + CTP in the cytoplasm. CTP:pyruvate 2-O-phosphotransferase, no gene assigned.
- CDP + Thioredoxin → H2O + Thioredoxin disulfide + dCDP in the cytoplasm. 2-Deoxycytidine diphosphate:oxidized-thioredoxin 2-oxidoreductase, encoded by COBRAProtein255 [PMM0661].
- NADP+ + Thioredoxin ⇌ NADPH + H+ + Thioredoxin disulfide in the cytoplasm. NADPH:oxidized-thioredoxin oxidoreductase, encoded by COBRAProtein83 [PMM0211].
- ATP + dCMP ⇌ ADP + dCDP in the cytoplasm. ATP:dCMP phosphotransferase, encoded by COBRAProtein514 [PMM1590].
- ATP + dCDP → ADP + dCTP in the cytoplasm. ATP:dCDP phosphotransferase, encoded by COBRAProtein14 [PMM0046].
- CMP + dCDP → dCTP + Cytidine in the cytoplasm. dCTP:cytidine 5-phosphotransferase, encoded by COBRAProtein357 [PMM0989].
- H2O + 2 ATP + L-Glutamine + H+ + HCO3- → 2 ADP + Orthophosphate + L-Glutamate + Carbamoyl phosphate in the cytoplasm. hydrogen-carbonate:L-glutamine amido-ligase, encoded by COBRAProtein302 [PMM0825] and COBRAProtein344 [PMM0951].
- L-Aspartate + Carbamoyl phosphate ⇌ Orthophosphate + N-Carbamoyl-L-aspartate in the cytoplasm. carbamoyl-phosphate:L-aspartate carbamoyltransferase, encoded by COBRAProtein94 [PMM0233].
- H2O + (S)-Dihydroorotate ⇌ N-Carbamoyl-L-aspartate in the cytoplasm. (S)-dihydroorotate amidohydrolase, encoded by COBRAProtein196 [PMM0514] and COBRAProtein219 [PMM0569].
- UDP + Phosphoenolpyruvate → Pyruvate + UTP in the cytoplasm. UTP:pyruvate 2-O-phosphotransferase, encoded by COBRAProtein332 [PMM0912].
- Orotidine 5-phosphate → CO2 + UMP in the cytoplasm. orotidine-5-phosphate carboxy-lyase, encoded by COBRAProtein450 [PMM1328].
- H2O + dCMP → Orthophosphate + Deoxycytidine in the cytoplasm. 2-Deoxycytidine 5-monophosphate phosphohydrolase, encoded by COBRAProtein429 [PMM1271].
- (S)-Dihydroorotate [cytoplasm] + Plastoquinone_th [unknownCompartment5] → Orotate [cytoplasm] + Plastoquinol_th [unknownCompartment5]. (S)-dihydroorotate:fumarate oxidoreductase, encoded by COBRAProtein81 [PMM0199].
- Diphosphate + Orotidine 5-phosphate ⇌ 5-Phospho-alpha-D-ribose 1-diphosphate + Orotate in the cytoplasm. Orotidine-5-phosphate:diphosphate phospho-alpha-D-ribosyl-transferase, encoded by COBRAProtein111 [PMM0275].

Genes: COBRAProtein77, COBRAProtein14, COBRAProtein514, COBRAProtein199, COBRAProtein429, COBRAProtein357, COBRAProtein99, COBRAProtein554, COBRAProtein302, COBRAProtein344, COBRAProtein332, COBRAProtein113, COBRAProtein549, COBRAProtein209, COBRAProtein450, COBRAProtein287, COBRAProtein467, COBRAProtein334, COBRAProtein440, COBRAProtein94, COBRAProtein81, COBRAProtein111, COBRAProtein196, COBRAProtein219, COBRAProtein83, COBRAProtein255, COBRAProtein40, COBRAProtein98